Phosphate and sulfur in an organism or community that the file does not name
Subsystem of NT5006 (franciscozorrilla/melanie_screen_GEMs), a genome-scale metabolic model of an organism or community that the file does not name. It holds 3 reactions.
The model file names no subsystems; reactions are grouped by the subsystem or pathway that their identifiers have in BiGG, VMH, KEGG or MetaCyc, so a group may be only a fragment of its pathway.

reaction | equation | compartment | EC | gene rule | PMID
FmnRD dependent monooxygenase  methanesulfonate | Methanesulfonate + O2 + Flavin mononucleotide reduced => Formaldehyde + FMN + H+ + H2O + Sulfite | cytosol | - | - | -
FMN dependent monooxygenase  taurine | O2 + Taurine + Flavin mononucleotide reduced => FMN + H+ + H2O + Sulfite + Aminoacetaldehyde | cytosol | - | - | -
FMN dependent monooxygenase  sulfoacetate | O2 + Flavin mononucleotide reduced + Sulfoacetate => FMN + Glyoxylate + H+ + H2O + Sulfite | cytosol | - | - | -